AGORA2 Escherichia coli 2 4168: Glutamate metabolism
Organism: Escherichia coli 2 4168
12 reactions and 19 genes.

1. D-Glutamate hydro-lyase (cyclizing)
   D-Glutamate ⇌ 5-Oxo-D-proline + Water  (cytosol)
   Genes: EC24168_RS14420

2. glutamate racemase, EC 5.1.1.3
   D-Glutamate ⇌ L-glutamate  (cytosol)
   Genes: 869690.4.449.peg
   MetaNetX MNXR31606

3. 4-aminobutyrate transaminase, EC 2.6.1.19
   4-Aminobutanoate + 2-Oxoglutarate ⇌ L-glutamate + Succinic semialdehyde  (cytosol)
   Genes: EC24168_RS14155 or EC24168_RS00585
   MetaNetX MNXR30569

4. L-Alanine Transaminase, EC 2.6.1.2
   2-Oxoglutarate + L-alanine ⇌ L-glutamate + Pyruvate  (cytosol)
   Genes: 869690.4.1281.peg
   Rhea 19456; KEGG R00258; MetaNetX MNXR95698

5. ATP:L-glutamate 1-phosphotransferase
   ATP + L-glutamate + proton ⇌ ADP + L-Glutamyl 1-phosphate  (cytosol)
   Genes: WP_000111269.1 or EC24168_RS12880

6. Glutamine Synthetase, EC 6.3.1.2
   ATP + L-glutamate + Ammonium → ADP + L-glutamine + proton + hydrogenphosphate  (cytosol)
   Genes: 869690.4.2890_18.peg
   Rhea 16172; KEGG R00253; MetaNetX MNXR100024

7. glutaminase, EC 1.4.1.13, 1.4.7.1, 3.5.1.2, 3.5.1.38, 4.3.3.6, 6.3.4.2, 6.3.5.2, 6.3.5.4, 6.3.5.5
   L-glutamine + Water → L-glutamate + Ammonium  (cytosol)
   Genes: 869690.4.301.peg or 869690.4.486.peg
   Rhea 15892; KEGG R00256; MetaNetX MNXR100030

8. Glutamate Decarboxylase, EC 4.1.1.15
   L-glutamate + proton → 4-Aminobutanoate + Carbon dioxide  (cytosol)
   Genes: EC24168_RS09980 or (WP_000978651.1 or WP_001300904.1)
   Rhea 17788; KEGG R00261; MetaNetX MNXR95942

9. L-Glutamate:NADP+ oxidoreductase (transaminating), EC 1.4.1.13
   2 L-glutamate + Nicotinamide adenine dinucleotide phosphate ⇌ 2-Oxoglutarate + L-glutamine + proton + Nicotinamide adenine dinucleotide phosphate - reduced  (cytosol)
   Genes: EC24168_RS11430 and (EC24168_RS11425 or EC24168_RS14360)
   MetaNetX MNXR31609

10. glutamate synthase (NADH2), EC 1.4.1.13
   2-Oxoglutarate + L-glutamine + proton + Nicotinamide adenine dinucleotide - reduced → 2 L-glutamate + Nicotinamide adenine dinucleotide  (cytosol)
   Genes: 869690.4.2226_1.peg or 869690.4.2227_2.peg
   MetaNetX MNXR31608

11. 1-pyrroline-5-carboxylate dehydrogenase, EC 1.5.1.12
   1-Pyrroline-5-carboxylate + 2 Water + Nicotinamide adenine dinucleotide → L-glutamate + proton + Nicotinamide adenine dinucleotide - reduced  (cytosol)
   Genes: EC24168_RS02145
   MetaNetX MNXR69619

12. 1-pyrroline-5-carboxylate dehydrogenase, EC 1.5.1.12
   L-Glutamate 5-semialdehyde + Water + Nicotinamide adenine dinucleotide → L-glutamate + 2 proton + Nicotinamide adenine dinucleotide - reduced  (cytosol)
   Genes: EC24168_RS02145
   MetaNetX MNXR32297

Genes: EC24168_RS14155, EC24168_RS00585, 869690.4.1281.peg, WP_000111269.1, EC24168_RS12880, 869690.4.2890_18.peg, EC24168_RS09980, WP_000978651.1, WP_001300904.1, EC24168_RS14420, 869690.4.301.peg, 869690.4.486.peg, EC24168_RS11430, EC24168_RS11425, EC24168_RS14360, 869690.4.449.peg, 869690.4.2226_1.peg, 869690.4.2227_2.peg, EC24168_RS02145